Leifsonia xyli subsp. xyli str. CTCB07 (ModelSEED/ProjectNotebooks): Alanine, aspartate and glutamate metabolism
Organism: Leifsonia xyli subsp. xyli str. CTCB07
11 reactions and 14 genes.
The model file names no subsystems; reactions are grouped by the subsystem or pathway that their identifiers have in BiGG, VMH, KEGG or MetaCyc, so a group may be only a fragment of its pathway.

reaction | equation | compartment | EC | gene rule | PMID
L-1-Pyrroline-5-carboxylate:NAD+ oxidoreductase | 2 H2O + 1-Pyrroline-5-carboxylate + NAD ⇌ L-Glutamate + H+ + NADH | cytosol | 1.5.1.12 | peg_1323 | -
L-Glutamine:D-fructose-6-phosphate aminotransferase (hexose | D-fructose-6-phosphate + L-Glutamine ⇌ D-Glucosamine phosphate + L-Glutamate | cytosol | 2.6.1.16 | peg_1604 | -
4-Aminobutanoate:2-oxoglutarate aminotransferase | 2-Oxoglutarate + GABA ⇌ L-Glutamate + 4-Oxobutanoate | cytosol | 2.6.1.19 | peg_662 or peg_658 | -
L-Glutamate:NADP+ oxidoreductase (deaminating) | NADP + L-Glutamate + H2O ⇌ NADPH + NH3 + H+ + 2-Oxoglutarate | cytosol | 1.4.1.3, 1.4.1.4 | peg_640 | -
L-Glutamate:NADP+ oxidoreductase (transaminating) | NADP + 2 L-Glutamate ⇌ NADPH + L-Glutamine + H+ + 2-Oxoglutarate | cytosol | 1.4.1.13 | peg_500 and peg_501 | -
L-aspartate:L-glutamine amido-ligase (AMP-forming) | L-Aspartate + L-Glutamine + H2O + ATP → PPi + AMP + L-Glutamate + L-Asparagine | cytosol | 6.3.5.4 | peg_1752 | -
L-Glutamate:ammonia ligase (ADP-forming) | NH3 + L-Glutamate + ATP → Phosphate + L-Glutamine + H+ + ADP | cytosol | 6.3.1.2 | peg_363 or peg_366 | -
L-Citrulline:L-aspartate ligase (AMP-forming) | L-Aspartate + Citrulline + ATP ⇌ PPi + AMP + L-Argininosuccinate | cytosol | 6.3.4.5 | peg_1774 | -
N-(L-Argininosuccinate) arginie-lyase | L-Argininosuccinate ⇌ L-Arginine + Fumarate | cytosol | 4.3.2.1 | peg_42 | -
L-Aspartate ammonia-lyase | L-Aspartate ⇌ NH3 + Fumarate | cytosol | 3.5.1.38, 4.3.1.1 | peg_261 | -
L-Alanine:NAD+ oxidoreductase (deaminating) | L-Alanine + H2O + NAD ⇌ NH3 + Pyruvate + H+ + NADH | cytosol | 1.4.1.1 | peg_656 | -